A KEGG organism pathway
Organism: Listeria monocytogenes SLCC2378 (serotype 4e) (Prokaryotes > Bacteria > Bacilli > Listeria)
Genes are placed on KEGG's reference pathway by orthology. The organism may not use every step.

Reactions
  Daidzin => Daidzein. Daidzin + H2O <=> Daidzein + beta-D-Glucose (R13051, EC 3.2.1.21). Catalysed by beta-glucosidase: bglX-1 (LMOSLCC2378_1750), bglX-2 (LMOSLCC2378_2799); beta-glucosidase: LMOSLCC2378_0385.
  Genistin => Genistein. Genistin + H2O <=> Genistein + beta-D-Glucose (R13052, EC 3.2.1.21). Catalysed by beta-glucosidase: bglX-1, bglX-2; beta-glucosidase: LMOSLCC2378_0385.
  Isoquercitrin => Quercetin. Isoquercitrin + H2O <=> Quercetin + beta-D-Glucose (R13065, EC 3.2.1.21). Catalysed by beta-glucosidase: bglX-1, bglX-2; beta-glucosidase: LMOSLCC2378_0385.
  Naringenin 7-O-beta-D-glucoside => Naringenin. Naringenin 7-O-beta-D-glucoside + H2O <=> Naringenin + beta-D-Glucose (R13081, EC 3.2.1.21). Catalysed by beta-glucosidase: bglX-1, bglX-2; beta-glucosidase: LMOSLCC2378_0385.

Name of this pathway: Degradation of flavonoids - Listeria monocytogenes SLCC2378 (serotype 4e)
KEGG pathway lmoo00946
Class: Metabolism > Biosynthesis of other secondary metabolites
